Xylella fastidiosa 9a5c SEED model (ModelSEED/ProjectNotebooks): genome-scale metabolic model of Xylella fastidiosa 9a5c
File Xylella fastidiosa 9a5c.xml in the GitHub repository ModelSEED/ProjectNotebooks.

The model has 845 reactions, 844 metabolites and 509 genes. Metabolites by compartment: cytosol 769, extracellular 75.

Subsystems (reactions, genes):
- Reactions with no subsystem: 421, 249
- Exchange and demand reactions: 38, 0
- Fatty Acid Biosynthesis FASII: 25, 11
- pyrimidine conversions: 20, 10
- Folate Biosynthesis: 18, 14
- TCA Cycle: 15, 16
- Purine conversions: 15, 8
- Methionine Biosynthesis: 14, 11
- KDO2-Lipid A biosynthesis: 13, 13
- Branched-Chain Amino Acid Biosynthesis: 13, 9
- Heme and Siroheme Biosynthesis: 12, 9
- De Novo Purine Biosynthesis: 11, 11
- NAD and NADP cofactor biosynthesis global: 10, 9
- Coenzyme A Biosynthesis: 10, 8
- Histidine Biosynthesis: 9, 7
- Tryptophan synthesis: 9, 10
- Mevalonate Branch of Isoprenoid Biosynthesis: 9, 7
- Riboflavin, FMN and FAD metabolism: 8, 6
- Common Pathway For Synthesis of Aromatic Compounds (DAHP synthase to chorismate): 7, 8
- Formaldehyde assimilation: Ribulose monophosphate pathway: 7, 6
- Methionine Salvage: 6, 5
- Arginine Biosynthesis: 6, 6
- Glutamine, Glutamate, Aspartate and Asparagine Biosynthesis: 6, 6
- Ubiquinone Biosynthesis: 6, 7
- Inorganic Sulfur Assimilation: 6, 7
- Pyridoxin (Vitamin B6) Biosynthesis: 6, 5
- Lysine Biosynthesis DAP Pathway: 6, 6
- Pterin biosynthesis: 5, 3
- Polyamine Metabolism: 5, 5
- Thiamin biosynthesis: 5, 4
- Pentose phosphate pathway: 4, 3
- dTDP-rhamnose synthesis: 4, 4
- Chitin and N-acetylglucosamine utilization: 4, 4
- Glycolysis and Gluconeogenesis: 4, 4
- Methylcitrate cycle: 4, 3
- Threonine and Homoserine Biosynthesis: 4, 4
- Glycerol and Glycerol-3-phosphate Uptake and Utilization: 4, 3
- Proline Synthesis: 4, 3
- Biotin biosynthesis: 4, 4
- Mannose Metabolism: 4, 4
- Sialic Acid Metabolism: 3, 2
- Pyruvate metabolism II: acetyl-CoA, acetogenesis from pyruvate: 3, 4
- Isoprenoid Biosynthesis: 3, 2
- Pyruvate metabolism I: anaplerotic reactions, PEP: 3, 3
- Sucrose Metabolism: 3, 2
- MLST: 3, 2
- Phenylalanine and Tyrosine Branches from Chorismate: 3, 3
- Alanine biosynthesis: 2, 2
- D-ribose utilization: 2, 2
- Carotenoids: 2, 2
- One-carbon metabolism by tetrahydropterines: 2, 2
- Serine Biosynthesis: 2, 2
- Glycine cleavage system: 2, 3
- Methylglyoxal Metabolism: 2, 2
- Glutathione synthesis: 2, 2
- Entner-Doudoroff Pathway: 2, 2
- Teichoic and lipoteichoic acids biosynthesis: 1, 1
- Isoleucine degradation: 1, 1
- Lactose and Galactose Uptake and Utilization: 1, 1
- Methicillin resistance in Staphylococci: 1, 1
- Lysine degradation: 1, 1
- Beta-Glucoside Metabolism: 1, 1
- D-Tagatose and Galactitol Utilization: 1, 1
- Nudix proteins (nucleoside triphosphate hydrolases): 1, 2
- N-linked Glycosylation in Bacteria: 1, 1
- Protein Acetylation and Deacetylation in Bacteria: 1, 1
- Leucine Degradation and HMG-CoA Metabolism: 1, 1
- Phenylalanine synthesis: 1, 1
- Protection from Reactive Oxygen Species: 1, 1
- Arginine Biosynthesis extended: 1, 1
- Hexitol degradation: 1, 1
- Calvin-Benson cycle: 1, 1
- Serine-glyoxylate cycle: 1, 1
- Menaquinone and Phylloquinone Biosynthesis: 1, 1
- tRNA processing: 1, 6
- Acetyl-CoA fermentation to Butyrate: 1, 1
- Succinate dehydrogenase: 1, 4
- Glu-tRNA(Gln) transamidation: 1, 1
- Glyoxylate bypass: 1, 1
- tRNA modification Archaea Henri: 1, 2
- Deoxyribose and Deoxynucleoside Catabolism: 1, 1

Biomass reaction Biomass: 40 H2O + 40 ATP + 3.68433e-06 NAD + 3.29153e-06 NADP + 3.19244e-06 CoA + 1.38581e-05 PPi + 3.11497e-06 FAD + 9.91473e-06 Pyridoxal phosphate + 6.11284e-06 S-Adenosyl-L-methionine + 7.0492e-06 AMP + 3.97235e-06 Heme + 4.43459e-05 Mn2+ + 5.53067e-06 GDP + 3.75235e-05 Zn2+ + 4.69043e-06 GTP + 7.97067e-06 GSH + 7.57461e-06 CMP + 2.54065e-05 Sulfate + 5.0813e-06 CTP + 5.76602e-06 TPP + 3.87147e-05 Cu2+ + 6.09756e-05 Ca2+ + 5.5057e-06 Tetrahydrofolate + 6.08236e-06 CDP + 6.96864e-05 Cl- + 2.71003e-05 Putrescine + 6.73764e-06 GMP + 4.13394e-05 Co2+ + 5.1784e-06 10-Formyltetrahydrofolate + 6.25391e-05 K+ + 6.48677e-06 Riboflavin + 0.000101626 Mg + 1.64799e-05 Spermidine + 5.33703e-06 5-Methyltetrahydrofolate + 2.68615e-06 Siroheme + 6.76407e-05 Bactoprenyl diphosphate + 4.3554e-05 Fe2+ + 4.3554e-05 fe3 + 0.025 DNA + 0.05 mRNA + 0.5 Protein + 6.832e-06 ACP + 1.49844e-05 core oligosaccharide lipid A + 3.35954e-06 Ubiquinone-8 + 3.15338e-05 Peptidoglycan polymer (n subunits) + 1.70999e-05 Stearoylcardiolipin (B. subtilis) + 1.77809e-05 Isoheptadecanoylcardiolipin (B. subtilis) + 1.77809e-05 Anteisoheptadecanoylcardiolipin (B. subtilis) => 40 ADP + 40 Phosphate + 40 H+ + Biomass + 6.832e-06 apo-ACP + 3.15338e-05 Peptidoglycan polymer (n-1 subunits)